GCA_025148125.1 (dienerlab/2026_strain_course): bacterial bioluminescence
Organism: an organism or community that the file does not name
6 reactions and 5 genes.

1. Dodecanoyl-[acyl-carrier-protein] hydrolase (rxn06556_c0), EC 3.1.2.21
   H2O + Dodecanoyl-ACP => H+ + ACP + ddca  (cytosol)
   Genes: CP102267_1_1806 or CP102267_1_2056 or CP102267_1_2502 or CP102267_1_3191 or CP102267_1_3193

2. fatty-acyl-ACP hydrolase (rxn08433_c0), EC 3.1.2.14
   H2O + Decanoyl-ACP => H+ + ACP + Decanoate  (cytosol)

3. fatty-acyl-ACP hydrolase (rxn08434_c0), EC 3.1.2.14
   H2O + Myristoyl-ACP => H+ + ACP + Myristic acid  (cytosol)

4. fatty-acyl-ACP hydrolase (rxn08438_c0), EC 3.1.2.14
   H2O + Octanoyl-ACP => H+ + ACP + octanoate  (cytosol)

5. fatty-acyl-ACP hydrolase (rxn09456_c0), EC 3.1.2.14
   H2O + Octadecanoyl-ACP => H+ + ACP + ocdca  (cytosol)

6. RXN-9548 (rxn34724_c0), EC 3.1.2.14
   H2O + Stearoyl-[acyl-carrier protein] => H+ + ACP + ocdca  (cytosol)

Genes: CP102267_1_1806, CP102267_1_2056, CP102267_1_2502, CP102267_1_3191, CP102267_1_3193